One subsystem of L_lactis_310 (DriesClose/Validation-PaRMMoSaHN), a genome-scale metabolic model of an organism or community that the file does not name: 4 reactions and 3 genes.

- Phosphate + Trehalose 6-phosphate -> D-glucose-6-phosphate + beta-D-Glucose 1-phosphate in the cytosol. trehalose 6-phosphate:phosphate b-D-glucosyltransferase (EC 2.4.1.216), encoded by MAHDIM_02780 or MAHDIM_09445. KEGG R05767, R06044; MetaNetX MNXR109822.
- beta-D-Glucose 1-phosphate <-> beta-D-Glucose 6-phosphate in the cytosol. beta-D-Glucose 1-phosphate 1,6-phosphomutase (EC 5.4.2.6), encoded by MAHDIM_02785. KEGG R02728; MetaNetX MNXR102549.
- Phosphate + Trehalose 6-phosphate -> beta-D-Glucose 1-phosphate + 6-O-phosphonato-alpha-D-glucopyranose in the cytosol. trehalose 6-phosphate:phosphate b-D-glucosyltransferase (EC 2.4.1.216), encoded by MAHDIM_02780 or MAHDIM_09445.
- Phosphate + Trehalose 6-phosphate -> beta-D-Glucose 1-phosphate + beta-D-Glucose 6-phosphate in the cytosol. trehalose 6-phosphate:phosphate beta-D-glucosyltransferase (EC 2.4.1.216), encoded by MAHDIM_02780 or MAHDIM_09445.

Genes: MAHDIM_02785, MAHDIM_02780, MAHDIM_09445

Subsystem: trehalose degradation III